A KEGG organism pathway
Organism: Yersinia pestis PBM19 (Prokaryotes > Bacteria > Enterobacteria > Yersinia)
Genes are placed on KEGG's reference pathway by orthology. The organism may not use every step.

Reactions
* L-Aspartate => L-Asparagine. ATP + L-Aspartate + Ammonia <=> AMP + Diphosphate + L-Asparagine (R00483, EC 6.3.1.1). Catalysed by aspartate--ammonia ligase: asnA (CH59_2090).
* L-Asparagine => L-Aspartate. L-Asparagine + H2O <=> L-Aspartate + Ammonia (R00485, EC 3.5.1.1). Catalysed by L-asparaginase: ansB (CH59_455), ansA (CH59_3962).
* 3-Cyano-L-alanine => gamma-Glutamyl-beta-cyanoalanine. 3-Cyano-L-alanine + L-Glutamate <=> gamma-Glutamyl-beta-cyanoalanine + H2O (R03970, EC 2.3.2.2). Catalysed by gamma-glutamyltranspeptidase / glutathione hydrolase: CH59_2864, ggt (CH59_2863).
* 3-Aminopropiononitrile => gamma-Glutamyl-beta-aminopropiononitrile. 3-Aminopropiononitrile + L-Glutamate <=> gamma-Glutamyl-beta-aminopropiononitrile + H2O (R03971, EC 2.3.2.2). Catalysed by gamma-glutamyltranspeptidase / glutathione hydrolase: CH59_2864, ggt.
* Dhurrin => (S)-4-Hydroxymandelonitrile. Dhurrin + H2O <=> (S)-4-Hydroxymandelonitrile + beta-D-Glucose (R10035, EC 3.2.1.21). Catalysed by beta-glucosidase: bglB (CH59_3685), CH59_1249.
* Glycine <=> L-Serine. 5,10-Methylenetetrahydrofolate + Glycine + H2O <=> Tetrahydrofolate + L-Serine (R00945, EC 2.1.2.1). Catalysed by glycine hydroxymethyltransferase: CH59_3166.
* Prunasin => Mandelonitrile. Prunasin + H2O <=> Mandelonitrile + D-Glucose (R02558, EC 3.2.1.21). Catalysed by beta-glucosidase: bglB, CH59_1249.
* Amygdalin => Prunasin. Prunasin + D-Glucose <=> Amygdalin + H2O (R02985, EC 3.2.1.21). Catalysed by beta-glucosidase: bglB, CH59_1249.
* Lotaustralin => (2R)-2-Hydroxy-2-methylbutanenitrile. Lotaustralin + H2O <=> (2R)-2-Hydroxy-2-methylbutanenitrile + beta-D-Glucose (R10039, EC 3.2.1.21). Catalysed by beta-glucosidase: bglB, CH59_1249.
* Linamarin => Acetone cyanohydrin. Linamarin + H2O <=> Acetone cyanohydrin + beta-D-Glucose (R10040, EC 3.2.1.21). Catalysed by beta-glucosidase: bglB, CH59_1249.

Name of this pathway: Cyanoamino acid metabolism - Yersinia pestis PBM19
KEGG pathway ypw00460
Class: Metabolism > Metabolism of other amino acids
